AGORA2 Streptococcus agalactiae STIR CD 27: Glutamate metabolism
Organism: Streptococcus agalactiae STIR CD 27
5 reactions and 5 genes.

reaction | equation | compartment | EC | gene rule | PMID
L-Alanine Transaminase | 2-Oxoglutarate + L-alanine <=> L-glutamate + Pyruvate | cytosol | 2.6.1.2 | 1154855.3.1187.peg | -
ATP:L-glutamate 1-phosphotransferase | ATP + L-glutamate + H+ <=> ADP + L-Glutamyl 1-phosphate | cytosol | - | SAG0131_RS111775 or QOR44_RS08600 | -
Glutamine Synthetase | ATP + L-glutamate + Ammonium => ADP + L-glutamine + H+ + phosphate | cytosol | 6.3.1.2 | 1154855.3.1836_18.peg | -
glutamate racemase | D-Glutamate <=> L-glutamate | cytosol | 5.1.1.3 | 1154855.3.598.peg | -
1-pyrroline-5-carboxylate dehydrogenase | 1-Pyrroline-5-carboxylate + 2 H2O + NAD+ => L-glutamate + H+ + NADH | cytosol | 1.5.1.12 | - | -

Genes: 1154855.3.1187.peg, SAG0131_RS111775, QOR44_RS08600, 1154855.3.1836_18.peg, 1154855.3.598.peg